One subsystem of Path2Models BMID000000140244, a genome-scale metabolic model of Rhodobacter sphaeroides (strain KD131 / KCTC 12085): 31 reactions and 44 genes.
The model assigns no subsystems; reactions are grouped by the KEGG pathway of their KEGG reaction, so a group may be only a fragment of its pathway. Arrows are two-way because the pipeline did not curate directions.

1. succinyl-CoA:acetoacetate CoA-transferase, EC 2.8.3.5
   acetoacetate + succinyl-CoA(5-) <=> acetoacetyl-CoA(4-) + succinate(2-)  (intracellular)
   Genes: RSKD131_0223 or RSKD131_0224

2. Acetyl-CoA:acetyl-CoA C-acetyltransferase, EC 2.3.1.16, 2.3.1.9
   CoA + acetoacetyl-CoA(4-) <=> 2 acetyl-CoA(4-)  (intracellular)
   Genes: RSKD131_0513 or RSKD131_2104 or RSKD131_2752 or RSKD131_3358

3. (S)-3-hydroxy-3-methylglutaryl-CoA acetoacetate-lyase (acetyl-CoA-forming), EC 4.1.3.4
   acetoacetate + acetyl-CoA(4-) <=> (3S)-3-hydroxy-3-methylglutaryl-CoA(5-)  (intracellular)
   Genes: RSKD131_0825 or MetaCyc_GH1P_833_MONOMER

4. (S)-3-Hydroxy-3-methylglutaryl-CoA hydro-lyase (trans-3-methylglutaconyl-CoA-forming), EC 4.2.1.18
   H2O + 3-methylglutaconyl-CoA <=> (3S)-3-hydroxy-3-methylglutaryl-CoA(5-)  (intracellular)
   Genes: RSKD131_0826

5. R07600, EC 1.2.4.4
   H(+) + [Dihydrolipoyllysine-residue (2-methylpropanoyl)transferase] S-(2-methylpropanoyl)dihydrolipoyllysine + Thiamine diphosphate <=> 2-Methyl-1-hydroxypropyl-TPP + Enzyme N6-(lipoyl)lysine  (intracellular)
   Genes: RSKD131_2694

6. R07599, EC 1.2.4.4
   2 H(+) + 3-methyl-2-oxobutanoate + Thiamine diphosphate <=> CO(2) + 2-Methyl-1-hydroxypropyl-TPP  (intracellular)
   Genes: RSKD131_2694

7. R07603, EC 1.2.4.4
   2 H(+) + (S)-3-methyl-2-oxovalerate + Thiamine diphosphate <=> CO(2) + 2-Methyl-1-hydroxybutyl-TPP  (intracellular)
   Genes: RSKD131_2694 or RSKD131_1290 or RSKD131_2354

8. R07604, EC 1.2.4.4
   H(+) + [Dihydrolipoyllysine-residue (2-methylpropanoyl)transferase] S-(2-methylbutanoyl)dihydrolipoyllysine + Thiamine diphosphate <=> 2-Methyl-1-hydroxybutyl-TPP + Enzyme N6-(lipoyl)lysine  (intracellular)
   Genes: RSKD131_2694 or RSKD131_1290 or RSKD131_2354

9. enzyme N6-(dihydrolipoyl)lysine:NAD+ oxidoreductase, EC 1.8.1.4
   H(+) + NADH(2-) + Enzyme N6-(lipoyl)lysine <=> dihydrolipoylprotein + NAD(+)  (intracellular)
   Genes: RSKD131_1290 or RSKD131_2354 or RSKD131_2356 or RSKD131_2357 or RSKD131_2694 or RSKD131_0799 or RSKD131_0800 or RSKD131_0801 or RSKD131_4455

10. (S)-2-methylbutanoyl-CoA:enzyme N6-(dihydrolipoyl)lysine S-(2-methylbutanoyl)transferase, EC 2.3.1.168
   dihydrolipoylprotein + 2-methylbutanoyl-CoA <=> CoA + [Dihydrolipoyllysine-residue (2-methylpropanoyl)transferase] S-(2-methylbutanoyl)dihydrolipoyllysine  (intracellular)
   Genes: RSKD131_1290 or RSKD131_2354 or RSKD131_2694

11. 3-Hydroxy-2-methylpropanoate:NAD+ oxidoreductase, EC 1.1.1.31, 1.1.1.35
   3-hydroxy-2-isobutyrate + NAD(+) <=> H(+) + NADH(2-) + (S)-methylmalonate semialdehyde  (intracellular)
   Genes: RSKD131_0512 or RSKD131_1114 or RSKD131_1492 or RSKD131_3346 or MetaCyc_GH1P_1512_MONOMER

12. (S)-Methylmalonate semialdehyde:NAD+ oxidoreductase, EC 1.2.1.3
   H2O + NAD(+) + (S)-methylmalonate semialdehyde <=> 2 H(+) + NADH(2-) + methylmalonate(2-)  (intracellular)
   Genes: RSKD131_0683 or RSKD131_2692 or RSKD131_2898 or RSKD131_3975

13. (S)-Methylmalonate semialdehyde:NAD+ oxidoreductase (CoA-propanoylating), EC 1.2.1.27
   CoA + NAD(+) + (S)-methylmalonate semialdehyde <=> NADH(2-) + CO(2) + propionyl-CoA(4-)  (intracellular)
   Genes: RSKD131_1285 or RSKD131_3871

14. R07601, EC 1.2.4.4
   2 H(+) + 4-methyl-2-oxopentanoate + Thiamine diphosphate <=> CO(2) + 3-Methyl-1-hydroxybutyl-TPP  (intracellular)
   Genes: RSKD131_2694

15. R07602, EC 1.2.4.4
   H(+) + [Dihydrolipoyllysine-residue (2-methylpropanoyl)transferase] S-(3-methylbutanoyl)dihydrolipoyllysine + Thiamine diphosphate <=> 3-Methyl-1-hydroxybutyl-TPP + Enzyme N6-(lipoyl)lysine  (intracellular)
   Genes: RSKD131_2694

16. (2S,3S)-3-hydroxy-2-methylbutanoyl-CoA:NAD+ oxidoreductase, EC 1.1.1.178, 1.1.1.35
   H(+) + NADH(2-) + 2-methylacetoacetyl-CoA(4-) <=> (2S,3S)-3-hydroxy-2-methylbutanoyl-CoA(4-) + NAD(+)  (intracellular)
   Genes: RSKD131_0512

17. (2S,3S)-3-Hydroxy-2-methylbutanoyl-CoA hydro-liase, EC 4.2.1.17
   H2O + 2-methylbut-2-enoyl-CoA <=> (2S,3S)-3-hydroxy-2-methylbutanoyl-CoA(4-)  (intracellular)
   Genes: RSKD131_0512

18. L-leucine:NAD+ oxidoreductase (deaminating), EC 1.4.1.9
   H(+) + NADH(2-) + NH4(+) + 4-methyl-2-oxopentanoate <=> L-leucine zwitterion + H2O + NAD(+)  (intracellular)
   Genes: RSKD131_0532 or RSKD131_2536 or RSKD131_2613

19. L-Leucine:2-oxoglutarate aminotransferase, EC 2.6.1.42, 2.6.1.6, 2.6.1.67
   4-methyl-2-oxopentanoate + L-glutamate <=> L-leucine zwitterion + 2-oxoglutarate  (intracellular)
   Genes: RSKD131_0532 or RSKD131_2536 or RSKD131_2613 or MetaCyc_GH1P_2568_MONOMER or MetaCyc_GH1P_2645_MONOMER

20. L-Valine:2-oxoglutarate aminotransferase, EC 2.6.1.42, 2.6.1.6
   3-methyl-2-oxobutanoate + L-glutamate <=> L-valine zwitterion + 2-oxoglutarate  (intracellular)
   Genes: RSKD131_0532 or RSKD131_2536 or RSKD131_2613 or MetaCyc_GH1P_2568_MONOMER or MetaCyc_GH1P_2645_MONOMER

21. L-Isoleucine:2-oxoglutarate aminotransferase, EC 2.6.1.42, 2.6.1.67
   2-oxoglutarate + L-isoleucine zwitterion <=> (S)-3-methyl-2-oxovalerate + L-glutamate  (intracellular)
   Genes: RSKD131_0532 or RSKD131_2536 or RSKD131_2613 or MetaCyc_GH1P_2568_MONOMER or MetaCyc_GH1P_2645_MONOMER

22. L-Isoleucine:oxygen oxidoreductase (deaminating), EC 1.4.3.2
   H2O + L-isoleucine zwitterion + dioxygen <=> NH4(+) + hydrogen peroxide + (S)-3-methyl-2-oxovalerate  (intracellular)
   Genes: RSKD131_0532 or RSKD131_2536 or RSKD131_2613

23. L-Valine:NAD+ oxidoreductase(deaminating), EC 1.4.1.23, 1.4.1.9
   H(+) + NADH(2-) + NH4(+) + 3-methyl-2-oxobutanoate <=> L-valine zwitterion + H2O + NAD(+)  (intracellular)
   Genes: RSKD131_0532 or RSKD131_2536 or RSKD131_2613

24. L-3-amino-isobutanoate:2-oxoglutarate aminotransferase, EC 2.6.1.22
   2-oxoglutarate + (S)-3-aminoisobutyric acid zwitterion <=> L-glutamate + (S)-methylmalonate semialdehyde  (intracellular)
   Genes: MetaCyc_GH1P_492_MONOMER

25. Propanoyl-CoA:carbon-dioxide ligase (ADP-forming), EC 6.4.1.3
   H(+) + (S)-methylmalonyl-CoA(5-) + ADP + phosphate <=> ATP + bicarbonate + propionyl-CoA(4-)  (intracellular)
   Genes: RSKD131_0500 or RSKD131_0505

26. 3-Methylcrotonoyl-CoA:carbon-dioxide ligase (ADP-forming), EC 6.4.1.4
   H(+) + ADP + phosphate + 3-methylglutaconyl-CoA <=> ATP + 3-methylbut-2-enoyl-CoA + bicarbonate  (intracellular)
   Genes: RSKD131_0823 or RSKD131_0824

27. 3-Hydroxyisopentyl-CoA hydro-lyase, EC 4.2.1.17
   H2O + 3-methylbut-2-enoyl-CoA <=> 3-hydroxyisovaleryl-CoA  (intracellular)
   Genes: RSKD131_0512

28. 3-methylbutanoyl-CoA:(acceptor) 2,3-oxidoreductase, EC 1.3.8.4, 1.3.8.7, 1.3.99.10, 1.3.99.3
   H(+) + isovaleryl-CoA + FAD <=> H(+) + FADH2 + 3-methylbut-2-enoyl-CoA  (intracellular)
   Genes: RSKD131_0821

29. (R)-Methylmalonyl-CoA CoA-carbonylmutase, EC 5.4.99.2
   succinyl-CoA(5-) <=> (R)-methylmalonyl-CoA(5-)  (intracellular)
   Genes: RSKD131_0507 or RSKD131_3113 or RSKD131_3116

30. Methylmalonyl-CoA epimerase, EC 5.1.99.1
   (R)-methylmalonyl-CoA(5-) <=> (S)-methylmalonyl-CoA(5-)  (intracellular)
   Genes: RSKD131_2174

31. (S)-3-Hydroxyisobutyryl-CoA hydro-lyase, EC 4.2.1.17
   H2O + methacrylyl-CoA <=> (S)-3-hydroxyisobutyryl-CoA  (intracellular)
   Genes: RSKD131_0512

Subsystem: Valine, leucine and isoleucine degradation